One subsystem of Gut microbiome atlas model msp_1415, a genome-scale metabolic model of Firmicutes bacterium UBA1702 (metagenomic species pangenome msp_1415): 9 reactions.
The model file names no subsystems; reactions are grouped by the subsystem or pathway that their identifiers have in BiGG, VMH, KEGG or MetaCyc, so a group may be only a fragment of its pathway.

1. 4-Hydroxybutanoate:NAD+ oxidoreductase, EC 1.1.1.61
   NADH + H+ + 4-Oxobutanoate -> NAD + 4-Hydroxybutanoate  (cytosol)

2. acetyl-CoA: 4-hydroxybutanoate CoA transferase, EC 2.8.3.-
   Acetyl-CoA + 4-Hydroxybutanoate <-> Acetate + 4-Hydroxybutyryl-CoA  (cytosol)

3. Butanoyl-CoA:acetate CoA-transferase, EC 2.8.3.8
   Acetate + Butyryl-CoA -> Acetyl-CoA + Butyrate  (cytosol)

4. 4-hydroxybutyryl-CoA dehydratase, EC 4.2.1.120
   4-Hydroxybutyryl-CoA <-> H2O + 3-Butenoyl-CoA  (cytosol)

5. Vinylacetyl-CoA delta3-delta2-isomerase, EC 5.3.3.3
   3-Butenoyl-CoA <-> Crotonyl-CoA  (cytosol)

6. ATP:butyrate 1-phosphotransferase, EC 2.7.2.7
   ADP + Butanoylphosphate -> ATP + H+ + Butyrate  (cytosol)

7. (R,R)-Butane-2,3-diol:NAD+ oxidoreductase, EC 1.1.1.4
   NAD + BDOH <-> NADH + H+ + ACTN  (cytosol)

8. (S,S)-Butane-2,3-diol:NAD+ oxidoreductase, EC 1.1.1.76
   NADH + H+ + ACTN -> NAD + (S,S)-2,3-Butanediol  (cytosol)

9. 3-Butyn-1-al:NAD+ oxidoreductase, EC 1.2.1.3
   H2O + NAD + 3-Butyn-1-al -> NADH + 2 H+ + 3-Butynoate  (cytosol)

Subsystem: Butanoate metabolism